ModelSeed_model_Methylomonas_koyamae (xinlia/BuildGEM): Purine metabolism
Organism: Methylomonas koyamae
45 reactions and 45 genes.
The model file names no subsystems; reactions are grouped by the subsystem or pathway that their identifiers have in BiGG, VMH, KEGG or MetaCyc, so a group may be only a fragment of its pathway.

1. IMP:diphosphate phospho-D-ribosyltransferase, EC 2.4.2.8
   PRPP + HYXN => PPi + H+ + IMP  (cytosol)
   Genes: MKFW12EY_RS09525

2. IMP:L-aspartate ligase (GDP-forming), EC 6.3.4.4
   GTP + L-Aspartate + IMP => Phosphate + GDP + 2 H+ + Adenylosuccinate  (cytosol)
   Genes: MKFW12EY_RS08545

3. N6-(1,2-dicarboxyethyl)AMP AMP-lyase (fumarate-forming), EC 4.3.2.2
   Adenylosuccinate <=> AMP + Fumarate  (cytosol)
   Genes: MKFW12EY_RS07835

4. 1-(5'-Phosphoribosyl)-5-amino-4-(N-succinocarboxamide)-imidazole AMP-lyase, EC 4.3.2.2
   SAICAR <=> H+ + Fumarate + AICAR  (cytosol)
   Genes: MKFW12EY_RS07835

5. 10-Formyltetrahydrofolate:5'-phosphoribosyl-5-amino-4-imidazolecarboxamide formyltransferase, EC 2.1.2.3
   10-Formyltetrahydrofolate + AICAR <=> Tetrahydrofolate + FAICAR  (cytosol)
   Genes: MKFW12EY_RS07080

6. IMP 1,2-hydrolase (decyclizing), EC 3.5.4.10, 2.1.2.3
   H2O + IMP <=> FAICAR  (cytosol)
   Genes: MKFW12EY_RS07080

7. Inosine 5'-monophosphate phosphohydrolase, EC 3.1.3.5, 3.1.3.99
   H2O + IMP => Phosphate + Inosine  (cytosol)
   Genes: (MKFW12EY_RS11420 and MKFW12EY_RS17410 and MKFW12EY_RS17235) or MKFW12EY_RS17940 or MKFW12EY_RS11200

8. IMP:NAD+ oxidoreductase, EC 1.1.1.205
   H2O + NAD + IMP <=> NADH + H+ + XMP  (cytosol)
   Genes: MKFW12EY_RS00220

9. Xanthosine-5'-phosphate:L-glutamine amido-ligase (AMP-forming), EC 6.3.5.2
   H2O + ATP + L-Glutamine + XMP => PPi + AMP + L-Glutamate + 3 H+ + GMP  (cytosol)
   Genes: MKFW12EY_RS00210 or MKFW12EY_RS00210

10. Guanosine 5'-monophosphate phosphohydrolase, EC 3.1.3.5
   H2O + GMP => Phosphate + Guanosine  (cytosol)
   Genes: (MKFW12EY_RS11420 and MKFW12EY_RS17410 and MKFW12EY_RS17235) or MKFW12EY_RS17940 or MKFW12EY_RS11200

11. ATP:GMP phosphotransferase, EC 2.7.4.8
   ATP + H+ + GMP <=> ADP + GDP  (cytosol)
   Genes: MKFW12EY_RS21890

12. Xanthosine 5'-phosphate phosphohydrolase, EC 3.1.3.5
   H2O + XMP => Phosphate + Xanthosine  (cytosol)
   Genes: (MKFW12EY_RS11420 and MKFW12EY_RS17410 and MKFW12EY_RS17235) or MKFW12EY_RS17940 or MKFW12EY_RS11200

13. guanosine-3',5'-bis(diphosphate) 3'-diphosphohydrolase, EC 3.1.7.2
   H2O + Guanosine 3',5'-bis(diphosphate) => PPi + GDP  (cytosol)
   Genes: MKFW12EY_RS13640

14. ATP:AMP phosphotransferase, EC 2.7.4.3
   ATP + AMP + H+ <=> 2 ADP  (cytosol)
   Genes: MKFW12EY_RS03655

15. 2'-Deoxyguanosine 5'-monophosphate phosphohydrolase, EC 3.1.3.5
   H2O + dGMP => Phosphate + Deoxyguanosine  (cytosol)
   Genes: (MKFW12EY_RS11420 and MKFW12EY_RS17410 and MKFW12EY_RS17235) or MKFW12EY_RS17940 or MKFW12EY_RS11200

16. rxn04457
   5-Hydroxy-2-oxo-4-ureido-2,5-dihydro-1H-imidazole-5-carboxylate => CO2 + (R)-Allantoin  (cytosol)

17. AMP:diphosphate phospho-D-ribosyltransferase, EC 2.4.2.7, 2.4.2.8
   PRPP + Adenine => PPi + AMP + H+  (cytosol)
   Genes: MKFW12EY_RS15670

18. 5-phosphoribosylamine:diphosphate phospho-alpha-D-ribosyltransferase (glutamate-amidating), EC 2.4.2.14
   H2O + L-Glutamine + PRPP => PPi + L-Glutamate + H+ + 5-Phosphoribosylamine  (cytosol)
   Genes: MKFW12EY_RS09350

19. 5-Phospho-D-ribosylamine:glycine ligase (ADP-forming), EC 6.3.4.13
   ATP + Glycine + 5-Phosphoribosylamine => ADP + Phosphate + H+ + GAR  (cytosol)
   Genes: MKFW12EY_RS07075

20. ATP:GDP phosphotransferase, EC 2.7.4.6
   ATP + GDP <=> ADP + GTP  (cytosol)
   Genes: MKFW12EY_RS15065

21. Adenosine 5'-monophosphate phosphohydrolase, EC 3.1.3.5
   H2O + AMP => Phosphate + Adenosine  (cytosol)
   Genes: (MKFW12EY_RS11420 and MKFW12EY_RS17410 and MKFW12EY_RS17235) or MKFW12EY_RS17940 or MKFW12EY_RS11200

22. P1,P4-bis(5'-adenosyl)-tetraphosphate nucleotidebisphosphohydrolase, EC 3.6.1.41
   H2O + AppppA => 2 ADP  (cytosol)
   Genes: MKFW12EY_RS13055 and MKFW12EY_RS19880

23. ATP:(d)GMP phosphotransferase, EC 2.7.4.8, 2.7.4.12
   ATP + H+ + dGMP <=> ADP + dGDP  (cytosol)
   Genes: MKFW12EY_RS21890

24. dGTP:pyruvate 2-O-phosphotransferase, EC 2.7.1.40
   Pyruvate + dGTP <=> Phosphoenolpyruvate + H+ + dGDP  (cytosol)
   Genes: MKFW12EY_RS15250

25. dATP:pyruvate 2-O-phosphotransferase, EC 2.7.1.40
   Pyruvate + dATP <=> Phosphoenolpyruvate + H+ + dADP  (cytosol)
   Genes: MKFW12EY_RS15250

26. ATP:dAMP phosphotransferase, EC 2.7.4.11, 2.7.4.3
   ATP + H+ + dAMP <=> ADP + dADP  (cytosol)
   Genes: MKFW12EY_RS03655

27. ATP:dADP phosphotransferase, EC 2.7.4.6
   ATP + dADP <=> ADP + dATP  (cytosol)
   Genes: MKFW12EY_RS15065

28. ATP:dGDP phosphotransferase, EC 2.7.4.6
   ATP + dGDP <=> ADP + dGTP  (cytosol)
   Genes: MKFW12EY_RS15065

29. GMP:diphosphate 5-phospho-alpha-D-ribosyltransferase, EC 2.4.2.7, 2.4.2.8, 2.4.2.22
   PRPP + Guanine => PPi + H+ + GMP  (cytosol)
   Genes: MKFW12EY_RS09525

30. 1-(5-Phosphoribosyl)-5-amino-4-carboxyimidazole:L-aspartate ligase (ADP-forming), EC 6.3.2.6
   ATP + L-Aspartate + 5'-Phosphoribosyl-4-carboxy-5-aminoimidazole => ADP + Phosphate + H+ + SAICAR  (cytosol)
   Genes: MKFW12EY_RS02225

31. ATP:IDP phosphotransferase, EC 2.7.4.6
   ATP + IDP <=> ADP + ITP  (cytosol)
   Genes: MKFW12EY_RS15065

32. ADPribose ribophosphohydrolase, EC 3.6.1.13, 3.6.1.21, 3.6.1.-, 3.6.1.53
   H2O + ADPribose => AMP + 2 H+ + ribose-5-phosphate  (cytosol)
   Genes: MKFW12EY_RS04685 and MKFW12EY_RS07645

33. ATP:sulfate adenylyltransferase, EC 2.7.7.4
   ATP + Sulfate => PPi + APS  (cytosol)
   Genes: (MKFW12EY_RS18085 and MKFW12EY_RS19105) or (MKFW12EY_RS19100 and MKFW12EY_RS18105)

34. ATP:adenylylsulfate 3'-phosphotransferase, EC 2.7.1.25
   ATP + APS => ADP + 3-phosphoadenylylsulfate + H+  (cytosol)
   Genes: MKFW12EY_RS07095

35. GTP:pyruvate 2-O-phosphotransferase, EC 2.7.1.40
   Pyruvate + GTP => GDP + Phosphoenolpyruvate + H+  (cytosol)
   Genes: MKFW12EY_RS15250

36. ATP:GTP 3'-diphosphotransferase, EC 2.7.6.5
   ATP + GTP => AMP + 2 H+ + Guanosine 5'-triphosphate,3'-diphosphate  (cytosol)
   Genes: MKFW12EY_RS07875 or MKFW12EY_RS13640

37. ATP diphosphate-lyase (cyclizing; 3',5'-cyclic-AMP-forming), EC 4.6.1.1
   ATP => PPi + H+ + cAMP  (cytosol)
   Genes: MKFW12EY_RS01775 or (MKFW12EY_RS07940 and MKFW12EY_RS11950)

38. Urea amidohydrolase, EC 3.5.1.5
   H2O + 2 H+ + Urea => CO2 + 2 NH3  (cytosol)
   Genes: (MKFW12EY_RS15435 and MKFW12EY_RS15445 and MKFW12EY_RS15440) or (MKFW12EY_RS15455 and MKFW12EY_RS15460 and MKFW12EY_RS15420 and MKFW12EY_RS15450)

39. 5'-Phosphoribosylformylglycinamide:L-glutamine amido-ligase (ADP-forming), EC 6.3.5.3
   H2O + ATP + L-Glutamine + N-Formyl-GAR => ADP + Phosphate + L-Glutamate + H+ + 5'-Phosphoribosylformylglycinamidine  (cytosol)
   Genes: MKFW12EY_RS10780

40. 2-(Formamido)-N1-(5-phosphoribosyl)acetamidine cyclo-ligase (ADP-forming), EC 6.3.3.1
   ATP + 5'-Phosphoribosylformylglycinamidine => ADP + Phosphate + H+ + AIR  (cytosol)
   Genes: MKFW12EY_RS07425

41. 2'-Deoxyadenosine 5'-monophosphate phosphohydrolase, EC 3.1.3.5
   H2O + dAMP => Phosphate + Deoxyadenosine  (cytosol)
   Genes: (MKFW12EY_RS11420 and MKFW12EY_RS17410 and MKFW12EY_RS17235) or MKFW12EY_RS17940 or MKFW12EY_RS11200

42. 2'-Deoxyguanosine 5'-diphosphate:oxidized-thioredoxin 2'-oxidoreductase, EC 1.17.4.1
   GDP + trdrd => H2O + dGDP + trdox  (cytosol)
   Genes: MKFW12EY_RS03775 and MKFW12EY_RS01985

43. Guanine aminohydrolase, EC 3.5.4.3
   H2O + H+ + Guanine => NH3 + XAN  (cytosol)
   Genes: MKFW12EY_RS18525

44. XMP:pyrophosphate phosphoribosyltransferase, EC 2.4.2.8, 2.4.2.22
   PRPP + XAN => PPi + H+ + XMP  (cytosol)
   Genes: MKFW12EY_RS09525

45. ATP:dIDP phosphotransferase, EC 2.7.4.6
   ATP + dIDP <=> ADP + dITP  (cytosol)
   Genes: MKFW12EY_RS15065

Genes: MKFW12EY_RS09525, MKFW12EY_RS07835, MKFW12EY_RS07095, MKFW12EY_RS13640, MKFW12EY_RS03655, MKFW12EY_RS11420, MKFW12EY_RS17410, MKFW12EY_RS17235, MKFW12EY_RS17940, MKFW12EY_RS11200, MKFW12EY_RS15250, MKFW12EY_RS00210, MKFW12EY_RS15670, MKFW12EY_RS09350, MKFW12EY_RS15065, MKFW12EY_RS08545, MKFW12EY_RS13055, MKFW12EY_RS19880, MKFW12EY_RS21890, MKFW12EY_RS02225, MKFW12EY_RS07080, MKFW12EY_RS04685, MKFW12EY_RS07645, MKFW12EY_RS07075, MKFW12EY_RS18085, MKFW12EY_RS19105, MKFW12EY_RS19100, MKFW12EY_RS18105, MKFW12EY_RS07875, MKFW12EY_RS01775, MKFW12EY_RS07940, MKFW12EY_RS11950, MKFW12EY_RS15435, MKFW12EY_RS15445, MKFW12EY_RS15440, MKFW12EY_RS15455, MKFW12EY_RS15460, MKFW12EY_RS15420, MKFW12EY_RS15450, MKFW12EY_RS07425, MKFW12EY_RS00220, MKFW12EY_RS10780, MKFW12EY_RS03775, MKFW12EY_RS01985, MKFW12EY_RS18525